Propanoate metabolism in Lacticaseibacillus paracasei subsp. paracasei Lpp225
Subsystem of Lactobacillus paracasei subsp. paracasei Lpp225 (Tjmoutinho/Lactobacillus), a genome-scale metabolic model of Lacticaseibacillus paracasei subsp. paracasei Lpp225. It holds 8 reactions and 11 genes.
The model file names no subsystems; reactions are grouped by the subsystem or pathway that their identifiers have in BiGG, VMH, KEGG or MetaCyc, so a group may be only a fragment of its pathway.

1. (S)-2-Methyl-3-oxopropanoyl-CoA:pyruvate carboxyltransferase (rxn00678_c), EC 2.1.3.1
   Pyruvate + D-methylmalonyl-CoA <=> Oxaloacetate + Propionyl-CoA  (cytosol)
   Genes: 1256225_._3_._peg_._71

2. Malonyl-CoA:pyruvate carboxytransferase (rxn00258_c), EC 2.1.3.1
   Pyruvate + Malonyl-CoA <=> Acetyl-CoA + Oxaloacetate  (cytosol)
   Genes: 1256225_._3_._peg_._71

3. propanoyl-CoA:formate C-propanoyltransferase (rxn04794_c), EC 2.3.1.-, 2.3.1.54
   CoA + 2-Oxobutyrate <=> Formate + Propionyl-CoA  (cytosol)
   Genes: 1256225_._3_._peg_._118

4. propanoyl-CoA:phosphate propanoyltransferase (rxn00670_c), EC 2.3.1.-, 2.3.1.222, 2.3.1.8
   Phosphate + Propionyl-CoA <=> CoA + Propionyl phosphate  (cytosol)
   Genes: 1256225_._3_._peg_._1440

5. ATP:propanoate phosphotransferase (rxn00985_c), EC 2.7.2.1, 2.7.2.15
   ATP + Propionate <=> ADP + Propionyl phosphate  (cytosol)
   Genes: 1256225_._3_._peg_._1489 or 1256225_._3_._peg_._3009

6. 3-oxopropanoate:NADP+ oxidoreductase (CoA-malonylating) (rxn00532_c), EC 1.2.1.-, 1.2.1.18, 1.2.1.75
   NADP + CoA + 3-Oxopropanoate <=> NADPH + H+ + Malonyl-CoA  (cytosol)
   Genes: 1256225_._3_._peg_._2754

7. (S)-Methylmalonyl-CoA hydrolase (rxn01995_c), EC 3.1.2.17
   H2O + D-methylmalonyl-CoA <=> CoA + H+ + Methylmalonate  (cytosol)
   Genes: 1256225_._3_._peg_._815

8. 2-Hydroxybutyrate:NAD+ oxidoreductase (rxn00741_c), EC 1.1.1.27
   NAD + 2-Hydroxybutyrate <=> NADH + H+ + 2-Oxobutyrate  (cytosol)
   Genes: 1256225_._3_._peg_._209 or 1256225_._3_._peg_._2581 or 1256225_._3_._peg_._349 or 1256225_._3_._peg_._408

Genes: 1256225_._3_._peg_._71, 1256225_._3_._peg_._118, 1256225_._3_._peg_._2754, 1256225_._3_._peg_._1440, 1256225_._3_._peg_._1489, 1256225_._3_._peg_._3009, 1256225_._3_._peg_._815, 1256225_._3_._peg_._209, 1256225_._3_._peg_._2581, 1256225_._3_._peg_._349, 1256225_._3_._peg_._408